AGORA2 Anaerotruncus sp G3 2012: Fatty acid oxidation
Organism: Anaerotruncus sp G3 2012
8 reactions and 4 genes.

reaction | equation | compartment | EC | gene rule | PMID
acetyl-CoA C-acyltransferase (butanoyl-CoA) (r) | Acetyl-CoA + Butanoyl-CoA <=> 3-Oxohexanoyl-CoA + CoA | cytosol | 2.3.1.16 | C814_RS14300 or C814_RS14300 | -
acetyl-CoA C-acyltransferase (hexanoyl-CoA) (r) | Acetyl-CoA + Hexanoyl-CoA (n-C6:0CoA) <=> 3-Oxooctanoyl-CoA + CoA | cytosol | 2.3.1.16 | C814_RS14300 | -
acetyl-CoA C-acyltransferase (octanoyl-CoA) (r) | Acetyl-CoA + Octanoyl-CoA (n-C8:0CoA) <=> 3-Oxodecanoyl-CoA + CoA | cytosol | 2.3.1.16 | C814_RS14300 | -
acetyl-CoA C-acyltransferase (decanoyl-CoA) (r) | Acetyl-CoA + Decanoyl-CoA (n-C10:0CoA) <=> 3-Oxododecanoyl-CoA + CoA | cytosol | 2.3.1.16 | C814_RS14300 | -
acetyl-CoA C-acyltransferase (dodecanoyl-CoA) (r) | Acetyl-CoA + Dodecanoyl-CoA (n-C12:0CoA) <=> 3-Oxotetradecanoyl-CoA + CoA | cytosol | 2.3.1.16 | C814_RS14300 | -
acetyl-CoA C-acyltransferase (tetradecanoyl-CoA) (r) | Acetyl-CoA + Tetradecanoyl-CoA (n-C14:0CoA) <=> 3-oxopalmitoyl-CoA(4-) + CoA | cytosol | 2.3.1.16 | C814_RS14300 | -
Acetyl Coenzyme A Acp Transacylase | acyl carrier protein + Acetyl-CoA <=> Acetyl-ACP + CoA | cytosol | 2.3.1.38 | C814_RS09985 and C814_RS09970 | -
Malonyl Coenzyme A-Acp Transacylase | acyl carrier protein + Malonyl-CoA <=> CoA + Malonyl-[acyl-carrier protein] | cytosol | 2.3.1.85 | C814_RS09965 | -